Biosynthesis of cofactors - Rhodococcoides fascians PBTS 2 (part 2 of 2)
KEGG pathway rhs01240
Organism: Rhodococcoides fascians PBTS 2 (Prokaryotes > Bacteria > Actinomycetota > Rhodococcoides)
Genes are placed on KEGG's reference pathway by orthology. The organism may not use every step.

## Menaquinone biosynthesis, chorismate (+ polyprenyl-PP) => menaquinol (module M00116, partly present)
2. Isochorismate => 2-Succinyl-5-enolpyruvyl-6-hydroxy-3-cyclohexene-1-carboxylate. Isochorismate + 2-Oxoglutarate <=> 2-Succinyl-5-enolpyruvyl-6-hydroxy-3-cyclohexene-1-carboxylate + CO2 (R08165, EC 2.2.1.9). Catalysed by 2-succinyl-5-enolpyruvyl-6-hydroxy-3-cyclohexene-1-carboxylate synthase: menD (A3Q41_00480).
3. 2-Succinyl-5-enolpyruvyl-6-hydroxy-3-cyclohexene-1-carboxylate => (1R,6R)-6-Hydroxy-2-succinylcyclohexa-2,4-diene-1-carboxylate. Reaction R08166. No gene is listed for this step.
4. (1R,6R)-6-Hydroxy-2-succinylcyclohexa-2,4-diene-1-carboxylate => 2-Succinylbenzoate. 2-Succinylbenzoate + H2O <=> (1R,6R)-6-Hydroxy-2-succinylcyclohexa-2,4-diene-1-carboxylate (R04031, EC 4.2.1.113). Catalysed by o-succinylbenzoate synthase: menC (A3Q41_00486).
5. 2-Succinylbenzoate => 2-Succinylbenzoyl-CoA. ATP + 2-Succinylbenzoate + CoA <=> AMP + Diphosphate + 2-Succinylbenzoyl-CoA (R04030, EC 6.2.1.26). Catalysed by o-succinylbenzoate---CoA ligase: menE (A3Q41_00497).
6. 2-Succinylbenzoyl-CoA => 1,4-Dihydroxy-2-naphthoyl-CoA. 2-Succinylbenzoyl-CoA <=> 1,4-Dihydroxy-2-naphthoyl-CoA + H2O (R07263, EC 4.1.3.36). Catalysed by naphthoate synthase: menB (A3Q41_00488).
7. 1,4-Dihydroxy-2-naphthoyl-CoA => 1,4-Dihydroxy-2-naphthoate. 1,4-Dihydroxy-2-naphthoyl-CoA + H2O <=> 1,4-Dihydroxy-2-naphthoate + CoA (R07262, EC 3.1.2.28). Catalysed by 1,4-dihydroxy-2-naphthoyl-CoA hydrolase: A3Q41_03420, A3Q41_04068.
8. 1,4-Dihydroxy-2-naphthoate + all-trans-Polyprenyl diphosphate => Demethylmenaquinol. all-trans-Polyprenyl diphosphate + 1,4-Dihydroxy-2-naphthoate <=> Demethylmenaquinol + Diphosphate + CO2 (R10757, EC 2.5.1.74). Catalysed by 1,4-dihydroxy-2-naphthoate polyprenyltransferase: menA (A3Q41_00510).
9. Demethylmenaquinol => Menaquinol. Demethylmenaquinol + S-Adenosyl-L-methionine <=> Menaquinol + S-Adenosyl-L-homocysteine (R09736, EC 2.1.1.163). Catalysed by demethylmenaquinone methyltransferase / 2-methoxy-6-polyprenyl-1,4-benzoquinol methylase: menG_1 (A3Q41_00475).

## De novo pyrimidine biosynthesis, glutamine (+ PRPP) => UMP (module M00051, partly present)
1. L-Glutamine => Carbamoyl phosphate. 2 ATP + L-Glutamine + HCO3- + H2O <=> 2 ADP + Orthophosphate + L-Glutamate + Carbamoyl phosphate (R00575, EC 6.3.5.5). Catalysed by carbamoyl-phosphate synthase large subunit: carB (A3Q41_03894); carbamoyl-phosphate synthase small subunit: carA (A3Q41_03893).
2. Carbamoyl phosphate => N-Carbamoyl-L-aspartate. Carbamoyl phosphate + L-Aspartate <=> Orthophosphate + N-Carbamoyl-L-aspartate (R01397, EC 2.1.3.2). Catalysed by aspartate carbamoyltransferase catalytic subunit: pyrB (A3Q41_03890).
3. N-Carbamoyl-L-aspartate => (S)-Dihydroorotate. (S)-Dihydroorotate + H2O <=> N-Carbamoyl-L-aspartate (R01993, EC 3.5.2.3). Catalysed by dihydroorotase: pyrC (A3Q41_03891).
4. (S)-Dihydroorotate => Orotate. (S)-Dihydroorotate + Quinone <=> Orotate + Hydroquinone (R01868, EC 1.3.5.2). Catalysed by dihydroorotate dehydrogenase: pyrD (A3Q41_03974).
5. Orotate + 5-Phospho-alpha-D-ribose 1-diphosphate => Orotidine 5'-phosphate. Orotidine 5'-phosphate + Diphosphate <=> Orotate + 5-Phospho-alpha-D-ribose 1-diphosphate (R01870, EC 2.4.2.10). Catalysed by orotate phosphoribosyltransferase: pyrE (A3Q41_00798).
6. Orotidine 5'-phosphate => UMP. Orotidine 5'-phosphate <=> UMP + CO2 (R00965, EC 4.1.1.23). Catalysed by orotidine-5'-phosphate decarboxylase: pyrF (A3Q41_03895).

## Thiamine biosynthesis, prokaryotes, AIR (+ DXP/glycine) => TMP/TPP (module M00895, partly present)
1. Sulfur-carrier protein => Adenylyl-[sulfur-carrier protein]. Reaction R07459. No gene is listed for this step.
2. Adenylyl-[sulfur-carrier protein] => Thiocarboxy-[sulfur-carrier protein]. Reaction R07461. No gene is listed for this step.
3. New starting compound: Glycine => Iminoglycine. Glycine + Oxygen <=> Iminoglycine + Hydrogen peroxide (R07463, EC 1.4.3.19). Catalysed by glycine oxidase: hcnC_1 (A3Q41_00708).
4. 1-Deoxy-D-xylulose 5-phosphate + Iminoglycine + Thiocarboxy-[sulfur-carrier protein] => 2-[(2R,5Z)-2-Carboxy-4-methylthiazol-5(2H)-ylidene]ethyl phosphate. 1-Deoxy-D-xylulose 5-phosphate + Iminoglycine + Thiocarboxy-[sulfur-carrier protein] <=> 2-[(2R,5Z)-2-Carboxy-4-methylthiazol-5(2H)-ylidene]ethyl phosphate + Sulfur-carrier protein + 2 H2O (R10247, EC 2.8.1.10). Catalysed by thiazole synthase: thiG (A3Q41_00706).
5. 2-[(2R,5Z)-2-Carboxy-4-methylthiazol-5(2H)-ylidene]ethyl phosphate => 2-(2-Carboxy-4-methylthiazol-5-yl)ethyl phosphate. Reaction R09977. No gene is listed for this step.
6. New starting compound: Aminoimidazole ribotide => 4-Amino-2-methyl-5-(phosphooxymethyl)pyrimidine. Reaction R03472. No gene is listed for this step.
7. 4-Amino-2-methyl-5-(phosphooxymethyl)pyrimidine => 4-Amino-5-hydroxymethyl-2-methylpyrimidine diphosphate. ATP + 4-Amino-2-methyl-5-(phosphooxymethyl)pyrimidine <=> ADP + 4-Amino-5-hydroxymethyl-2-methylpyrimidine diphosphate (R04509, EC 2.7.4.7). Catalysed by hydroxymethylpyrimidine/phosphomethylpyrimidine kinase: thiD (A3Q41_00701).
8. 4-Amino-5-hydroxymethyl-2-methylpyrimidine diphosphate + 2-(2-Carboxy-4-methylthiazol-5-yl)ethyl phosphate => Thiamin monophosphate. 4-Amino-5-hydroxymethyl-2-methylpyrimidine diphosphate + 2-(2-Carboxy-4-methylthiazol-5-yl)ethyl phosphate <=> Thiamin monophosphate + Diphosphate + CO2 (R10712, EC 2.5.1.3). Catalysed by thiamine-phosphate pyrophosphorylase: thiE (A3Q41_00709).
9. Thiamin monophosphate => Thiamin diphosphate. ATP + Thiamin monophosphate <=> ADP + Thiamin diphosphate (R00617, EC 2.7.4.16). Catalysed by thiamine-monophosphate kinase: thiL_2 (A3Q41_03559).

## Pantothenate biosynthesis, valine/L-aspartate => pantothenate (module M00119, partly present)
1. L-Valine <=> 3-Methyl-2-oxobutanoic acid. L-Valine + 2-Oxoglutarate <=> 3-Methyl-2-oxobutanoic acid + L-Glutamate (R01214, EC 2.6.1.42). Catalysed by branched-chain amino acid aminotransferase: ilvE_1 (A3Q41_01423), ilvE_2 (A3Q41_04356).
2. 3-Methyl-2-oxobutanoic acid => 2-Dehydropantoate. 5,10-Methylenetetrahydrofolate + 3-Methyl-2-oxobutanoic acid + H2O <=> Tetrahydrofolate + 2-Dehydropantoate (R01226, EC 2.1.2.11). Catalysed by 3-methyl-2-oxobutanoate hydroxymethyltransferase: panB (A3Q41_04375).
3. 2-Dehydropantoate => (R)-Pantoate. Reaction R02472. No gene is listed for this step.
4. New starting compound: L-Aspartate => beta-Alanine. L-Aspartate <=> beta-Alanine + CO2 (R00489, EC 4.1.1.11). Catalysed by aspartate 1-decarboxylase: panD_1 (A3Q41_00851), panD_2 (A3Q41_02531).
5. (R)-Pantoate + beta-Alanine => Pantothenate. ATP + (R)-Pantoate + beta-Alanine <=> AMP + Diphosphate + Pantothenate (R02473, EC 6.3.2.1). Catalysed by pantoate--beta-alanine ligase: panC (A3Q41_00852).

## Molybdenum cofactor biosynthesis, GTP => molybdenum cofactor (module M00880, partly present)
1. GTP => (8S)-3',8-Cyclo-7,8-dihydroguanosine 5'-triphosphate. GTP + S-Adenosyl-L-methionine + Reduced acceptor <=> (8S)-3',8-Cyclo-7,8-dihydroguanosine 5'-triphosphate + 5'-Deoxyadenosine + L-Methionine + Acceptor (R09394, EC 4.1.99.22). Catalysed by GTP 3',8-cyclase: moaA (A3Q41_03112), moaA2 (A3Q41_03479).
2. (8S)-3',8-Cyclo-7,8-dihydroguanosine 5'-triphosphate => Precursor Z. (8S)-3',8-Cyclo-7,8-dihydroguanosine 5'-triphosphate + H2O <=> Precursor Z + Diphosphate (R11372, EC 4.6.1.17). Catalysed by cyclic pyranopterin monophosphate synthase: moaC2 (A3Q41_03477).
3. Precursor Z => Molybdopterin. Precursor Z + 2 Thiocarboxy-[sulfur-carrier protein] <=> Molybdopterin + 2 Sulfur-carrier protein (R09395, EC 2.8.1.12). Catalysed by molybdopterin synthase catalytic subunit: moaE2_2 (A3Q41_03476).
4. Molybdopterin => Adenylated molybdopterin. Reaction R09726. No gene is listed for this step.
5. Adenylated molybdopterin => Molybdoenzyme molybdenum cofactor. Adenylated molybdopterin + Molybdate <=> Molybdoenzyme molybdenum cofactor + AMP + H2O (R09735, EC 2.10.1.1). Catalysed by molybdopterin molybdotransferase: moeA1 (A3Q41_02788), moaE2_1 (A3Q41_03113), moeA (A3Q41_03419), moaE2_3 (A3Q41_03478).

## C1-unit interconversion, prokaryotes (module M00140, partly present)
1. Tetrahydrofolate => 5,10-Methylenetetrahydrofolate. 5,10-Methylenetetrahydrofolate + Glycine + H2O <=> Tetrahydrofolate + L-Serine (R00945, EC 2.1.2.1). Catalysed by glycine hydroxymethyltransferase: glyA1 (A3Q41_00312), glyA2 (A3Q41_01239).
2. 5,10-Methylenetetrahydrofolate <=> 5,10-Methenyltetrahydrofolate. 5,10-Methylenetetrahydrofolate + NADP+ <=> 5,10-Methenyltetrahydrofolate + NADPH (R01220, EC 1.5.1.5). Catalysed by methylenetetrahydrofolate dehydrogenase (NADP+) / methenyltetrahydrofolate cyclohydrolase: folD_1 (A3Q41_01256), folD_2 (A3Q41_03260).
3. 5,10-Methenyltetrahydrofolate <=> 10-Formyltetrahydrofolate. 5,10-Methenyltetrahydrofolate + H2O <=> 10-Formyltetrahydrofolate + H+ (R01655, EC 3.5.4.9). Catalysed by methylenetetrahydrofolate dehydrogenase (NADP+) / methenyltetrahydrofolate cyclohydrolase: folD_1, folD_2.
4. 10-Formyltetrahydrofolate => Tetrahydrofolate. Reaction R00943. No gene is listed for this step.

## Further reactions
* Cobalt-sirohydrochlorin => Cobalt-factor III. Cobalt-sirohydrochlorin + S-Adenosyl-L-methionine <=> Cobalt-factor III + S-Adenosyl-L-homocysteine (R05808, EC 2.1.1.151). Catalysed by precorrin-2 C20-methyltransferase / precorrin-3B C17-methyltransferase: cobIJ.
* Cobalt-precorrin 4 => Cobalt-precorrin 5A. Cobalt-precorrin 4 + S-Adenosyl-L-methionine <=> Cobalt-precorrin 5A + S-Adenosyl-L-homocysteine (R05810, EC 2.1.1.271). Catalysed by precorrin-4/cobalt-precorrin-4 C11-methyltransferase: cobM.
* Cobalt-precorrin 5A => Cobalt-precorrin 5B. Cobalt-precorrin 5A + H2O <=> Cobalt-precorrin 5B + Acetaldehyde (R07772, EC 3.7.1.12). Catalysed by cobalt-precorrin 5A hydrolase: A3Q41_03638.
* Cobalt-precorrin 6 => Cobalt-dihydro-precorrin 6. Cobalt-precorrin 6 + NADH + H+ <=> Cobalt-dihydro-precorrin 6 + NAD+ (R05812, EC 1.3.1.106). Catalysed by precorrin-6A/cobalt-precorrin-6A reductase: cobK.
* Cobalt-dihydro-precorrin 6 => Cobalt-precorrin 7. Cobalt-dihydro-precorrin 6 + S-Adenosyl-L-methionine <=> Cobalt-precorrin 7 + S-Adenosyl-L-homocysteine + CO2 (R07774, EC 2.1.1.196). Catalysed by precorrin-6B C5,15-methyltransferase / cobalt-precorrin-6B C5,C15-methyltransferase: cobL.
* Cobalt-precorrin 7 => Cobalt-precorrin 8. Cobalt-precorrin 7 + S-Adenosyl-L-methionine <=> Cobalt-precorrin 8 + S-Adenosyl-L-homocysteine (R07775, EC 2.1.1.289). Catalysed by precorrin-6B C5,15-methyltransferase / cobalt-precorrin-6B C5,C15-methyltransferase: cobL.
* Cobalt-precorrin 8 <=> Cobyrinate (R05814, EC 5.4.99.60). Catalysed by precorrin-8X/cobalt-precorrin-8 methylmutase: cobH.
* Cobyrinate => Cob(II)yrinate a,c diamide. Cobyrinate + 2 L-Glutamine + 2 ATP + 2 H2O <=> Cob(II)yrinate a,c diamide + 2 L-Glutamate + 2 ADP + 2 Orthophosphate (R05815, EC 6.3.5.11). Catalysed by cobyrinic acid a,c-diamide synthase: cobB_1.
* Malonyl-[acp] methyl ester => 3-Ketoglutaryl-[acp] methyl ester. Malonyl-[acp] methyl ester + Malonyl-[acyl-carrier protein] <=> 3-Ketoglutaryl-[acp] methyl ester + CO2 + Acyl-carrier protein (R10115, EC 2.3.1.179). Catalysed by 3-oxoacyl-[acyl-carrier-protein] synthase II: fabF_1 (A3Q41_02992).
* 3-Ketoglutaryl-[acp] methyl ester => 3-Hydroxyglutaryl-[acp] methyl ester. 3-Ketoglutaryl-[acp] methyl ester + NADPH + H+ <=> 3-Hydroxyglutaryl-[acp] methyl ester + NADP+ (R10116, EC 1.1.1.100). Catalysed by 3-oxoacyl-[acyl-carrier protein] reductase: fabG_4 (A3Q41_01145), ped (A3Q41_01748), novJ (A3Q41_01869), fabG_7 (A3Q41_01971), fabG_11 (A3Q41_02944), budC_3 (A3Q41_03677).
* Glutaryl-[acp] methyl ester => 3-Ketopimeloyl-[acp] methyl ester. Glutaryl-[acp] methyl ester + Malonyl-[acyl-carrier protein] <=> 3-Ketopimeloyl-[acp] methyl ester + CO2 + Acyl-carrier protein (R10119, EC 2.3.1.179). Catalysed by 3-oxoacyl-[acyl-carrier-protein] synthase II: fabF_1.
* 3-Ketopimeloyl-[acp] methyl ester => 3-Hydroxypimeloyl-[acp] methyl ester. 3-Ketopimeloyl-[acp] methyl ester + NADPH + H+ <=> 3-Hydroxypimeloyl-[acp] methyl ester + NADP+ (R10120, EC 1.1.1.100). Catalysed by 3-oxoacyl-[acyl-carrier protein] reductase: fabG_4, ped, novJ, fabG_7, fabG_11, budC_3.
* 2-Methoxy-6-all-trans-polyprenyl-1,4-benzoquinol => 5-Methoxy-2-methyl-3-(all-trans-polyprenyl)benzene-1,4-diol. S-Adenosyl-L-methionine + 2-Methoxy-6-all-trans-polyprenyl-1,4-benzoquinol <=> S-Adenosyl-L-homocysteine + 5-Methoxy-2-methyl-3-(all-trans-polyprenyl)benzene-1,4-diol (R09737, EC 2.1.1.201). Catalysed by demethylmenaquinone methyltransferase / 2-methoxy-6-polyprenyl-1,4-benzoquinol methylase: menG_1.
* 3-Hydroxy-L-kynurenine => 3-Hydroxyanthranilate. 3-Hydroxy-L-kynurenine + H2O <=> 3-Hydroxyanthranilate + L-Alanine (R02668, EC 3.7.1.3). Catalysed by kynureninase: kynU (A3Q41_01082).
* D-Fructose 6-phosphate => D-Mannose 6-phosphate. D-Mannose 6-phosphate <=> D-Fructose 6-phosphate (R00772, EC 5.3.1.8). Catalysed by mannose-6-phosphate isomerase: manA (A3Q41_03372).
* D-Mannose 1-phosphate => GDP-mannose. GTP + D-Mannose 1-phosphate <=> Diphosphate + GDP-mannose (R00885, EC 2.7.7.13). Catalysed by mannose-1-phosphate guanylyltransferase: hddC (A3Q41_03363).
* D-Glucose 1-phosphate => UDP-glucose. UTP + D-Glucose 1-phosphate <=> Diphosphate + UDP-glucose (R00289, EC 2.7.7.9). Catalysed by UTP--glucose-1-phosphate uridylyltransferase: gtaB (A3Q41_02787).
* UDP-glucose => UDP-glucuronate. UDP-glucose + H2O + 2 NAD+ <=> UDP-glucuronate + 2 NADH + 2 H+ (R00286, EC 1.1.1.22). Catalysed by UDPglucose 6-dehydrogenase: ywqF (A3Q41_02122).
* 2-Oxo-3-hydroxy-4-phosphobutanoate <=> O-Phospho-4-hydroxy-L-threonine. O-Phospho-4-hydroxy-L-threonine + 2-Oxoglutarate <=> 2-Oxo-3-hydroxy-4-phosphobutanoate + L-Glutamate (R05085, EC 2.6.1.52). Catalysed by phosphoserine aminotransferase: serC (A3Q41_02653).
* Pyridoxine phosphate => Pyridoxal phosphate. Pyridoxine phosphate + Oxygen <=> Hydrogen peroxide + Pyridoxal phosphate (R00278, EC 1.4.3.5). Catalysed by pyridoxamine 5'-phosphate oxidase: pdxH (A3Q41_02655).
* (2S)-2-Phospholactate => (2S)-Lactyl-2-diphospho-5'-guanosine. (2S)-2-Phospholactate + GTP <=> (2S)-Lactyl-2-diphospho-5'-guanosine + Diphosphate (R09397, EC 2.7.7.68). Catalysed by 2-phospho-L-lactate/phosphoenolpyruvate guanylyltransferase: cofC (A3Q41_03554).
* (2S)-Lactyl-2-diphospho-5'-guanosine + 7,8-Didemethyl-8-hydroxy-5-deazariboflavin => Coenzyme F420-0. 7,8-Didemethyl-8-hydroxy-5-deazariboflavin + (2S)-Lactyl-2-diphospho-5'-guanosine <=> Coenzyme F420-0 + GMP (R09398, EC 2.7.8.28). Catalysed by LPPG:FO 2-phospho-L-lactate transferase: cofD (A3Q41_03366).
* (2R)-O-Phospho-3-sulfolactate => (2R)-3-Sulfolactate. (2R)-O-Phospho-3-sulfolactate + H2O <=> (2R)-3-Sulfolactate + Orthophosphate (R05789, EC 3.1.3.71). Catalysed by 2-phosphosulfolactate phosphatase: comB (A3Q41_03679).
* 3-Aminopropanal => beta-Alanine. 3-Aminopropanal + NAD+ + H2O <=> beta-Alanine + NADH + H+ (R00904, EC 1.2.1.3). Catalysed by aldehyde dehydrogenase (NAD+): styD_2 (A3Q41_02910).
* 8-Amino-7-(carboxyamino)nonanoate => Dethiobiotin. 8-Amino-7-(carboxyamino)nonanoate + ATP <=> Dethiobiotin + ADP + Orthophosphate (R12934, EC 6.3.3.3). Catalysed by dethiobiotin synthetase: bioD.
* L-Glutamate => gamma-L-Glutamyl-L-cysteine. ATP + L-Glutamate + L-Cysteine <=> ADP + Orthophosphate + gamma-L-Glutamyl-L-cysteine (R00894, EC 6.3.2.2). Catalysed by glutamate---cysteine ligase: egtA (A3Q41_02831).
* D-Ribose 5-phosphate + D-Glyceraldehyde 3-phosphate + L-Glutamine => Pyridoxal phosphate. D-Ribose 5-phosphate + D-Glyceraldehyde 3-phosphate + L-Glutamine <=> Pyridoxal phosphate + L-Glutamate + 3 H2O + Orthophosphate (R10089, EC 4.3.3.6). Catalysed by pyridoxal 5'-phosphate synthase pdxS subunit: pdxS (A3Q41_03848); pyridoxal 5'-phosphate synthase pdxT subunit: pdxT (A3Q41_03851).
* Chorismate => 4-Amino-4-deoxychorismate. Chorismate + L-Glutamine <=> 4-Amino-4-deoxychorismate + L-Glutamate (R01716, EC 2.6.1.85). Catalysed by para-aminobenzoate synthetase component II: trpG (A3Q41_01524); para-aminobenzoate synthetase: pabB (A3Q41_04039).
* 4-Amino-4-deoxychorismate => 4-Aminobenzoate. 4-Amino-4-deoxychorismate <=> 4-Aminobenzoate + Pyruvate (R05553, EC 4.1.3.38). Catalysed by 4-amino-4-deoxychorismate lyase: pabC (A3Q41_02572).
* Phylloquinone => Phylloquinol. Phylloquinone + NADH + H+ <=> Phylloquinol + NAD+ (R03816, EC 1.6.5.2). Catalysed by NAD(P)H dehydrogenase (quinone): kefF_1 (A3Q41_02099), kefF_2 (A3Q41_02378); NAD(P)H dehydrogenase (quinone): A3Q41_02376; NAD(P)H dehydrogenase (quinone): qorB (A3Q41_02480).
* Heme => Heme O. Heme + H2O + trans,trans-Farnesyl diphosphate <=> Heme O + Diphosphate (R07411, EC 2.5.1.141). Catalysed by heme o synthase: ctaB (A3Q41_03926).
* Heme O => Heme A. Heme O + H2O + 2 Acceptor <=> Heme A + 2 Reduced acceptor (R07412, EC 1.17.99.9). Catalysed by heme a synthase: ctaA (A3Q41_03929).
* GTP => 7,8-Dihydroneopterin 3'-triphosphate. GTP + H2O <=> 7,8-Dihydroneopterin 3'-triphosphate + Formate (R00424, EC 3.5.4.16). Catalysed by GTP cyclohydrolase IA: folE.
* 4-Methyl-5-(2-phosphooxyethyl)thiazole + 4-Amino-5-hydroxymethyl-2-methylpyrimidine diphosphate => Thiamin monophosphate. 4-Amino-5-hydroxymethyl-2-methylpyrimidine diphosphate + 4-Methyl-5-(2-phosphooxyethyl)thiazole <=> Diphosphate + Thiamin monophosphate (R03223, EC 2.5.1.3). Catalysed by thiamine-phosphate pyrophosphorylase: thiE.
* Menaquinone => Menaquinol. Menaquinone + H+ + NADH <=> Menaquinol + NAD+ (R02964, EC 1.6.5.2). Catalysed by NAD(P)H dehydrogenase (quinone): kefF_1, kefF_2; NAD(P)H dehydrogenase (quinone): A3Q41_02376; NAD(P)H dehydrogenase (quinone): qorB.
* NAD+ => NADP+. ATP + NAD+ <=> ADP + NADP+ (R00104, EC 2.7.1.23). Catalysed by NAD+ kinase: ppnK (A3Q41_04151).
* Dihydrofolate <=> Folate. Dihydrofolate + NAD+ <=> Folate + NADH + H+ (R02235, EC 1.5.1.3). Catalysed by dihydrofolate reductase: folA.
* Folate => Tetrahydrofolate. Tetrahydrofolate + 2 NAD+ <=> Folate + 2 NADH + 2 H+ (R00937, EC 1.5.1.3). Catalysed by dihydrofolate reductase: folA.
* Tetrahydrofolate <=> THF-L-glutamate. ATP + Tetrahydrofolate + L-Glutamate <=> ADP + Orthophosphate + THF-L-glutamate (R00942, EC 6.3.2.17). Catalysed by dihydrofolate synthase / folylpolyglutamate synthase: fgs.
* Folate => Tetrahydrofolate. Tetrahydrofolate + 2 NADP+ <=> Folate + 2 NADPH + 2 H+ (R00940, EC 1.5.1.3). Catalysed by dihydrofolate reductase: folA.
* Dihydrofolate <=> Folate. Dihydrofolate + NADP+ <=> Folate + NADPH + H+ (R02236, EC 1.5.1.3). Catalysed by dihydrofolate reductase: folA.
* Thiamine => 5-(2-Hydroxyethyl)-4-methylthiazole + 4-Amino-5-hydroxymethyl-2-methylpyrimidine. Thiamine + H2O <=> 4-Amino-5-hydroxymethyl-2-methylpyrimidine + 5-(2-Hydroxyethyl)-4-methylthiazole + H+ (R02133, EC 3.5.99.2). Catalysed by thiaminase (transcriptional activator TenA): tenA (A3Q41_00110), A3Q41_02023.
* 4-Amino-5-hydroxymethyl-2-methylpyrimidine => 4-Amino-2-methyl-5-(phosphooxymethyl)pyrimidine. ATP + 4-Amino-5-hydroxymethyl-2-methylpyrimidine <=> ADP + 4-Amino-2-methyl-5-(phosphooxymethyl)pyrimidine (R03471, EC 2.7.1.49). Catalysed by hydroxymethylpyrimidine/phosphomethylpyrimidine kinase: thiD.
* 5-(2-Hydroxyethyl)-4-methylthiazole => 4-Methyl-5-(2-phosphooxyethyl)thiazole. ATP + 5-(2-Hydroxyethyl)-4-methylthiazole <=> ADP + 4-Methyl-5-(2-phosphooxyethyl)thiazole (R04448, EC 2.7.1.50). Catalysed by hydroxyethylthiazole kinase: thiM (A3Q41_02549).
* Enzyme N6-(dihydrolipoyl)lysine <=> Enzyme N6-(lipoyl)lysine. Enzyme N6-(dihydrolipoyl)lysine + NAD+ <=> Enzyme N6-(lipoyl)lysine + NADH + H+ (R07618, EC 1.8.1.4). Catalysed by dihydrolipoyl dehydrogenase: lpdC (A3Q41_00638), pdhD (A3Q41_01139).
* Pyridoxal <=> Pyridoxal phosphate. ATP + Pyridoxal <=> ADP + Pyridoxal phosphate (R00174, EC 2.7.1.35). Catalysed by pyridoxine kinase: pdxK (A3Q41_03018).
* L-Methionine => S-Adenosyl-L-methionine. Orthophosphate + Diphosphate + S-Adenosyl-L-methionine <=> ATP + L-Methionine + H2O (R00177, EC 2.5.1.6). Catalysed by S-adenosylmethionine synthetase: metK (A3Q41_03900).
* Nicotinamide => Nicotinate. Nicotinamide + H2O <=> Nicotinate + Ammonia (R01268, EC 3.5.1.19). Catalysed by nicotinamidase/pyrazinamidase: A3Q41_00649.
* Nicotinate => Nicotinate D-ribonucleotide. Nicotinate D-ribonucleotide + Diphosphate + ADP + Orthophosphate <=> Nicotinate + 5-Phospho-alpha-D-ribose 1-diphosphate + ATP + H2O + H+ (R01724, EC 6.3.4.21). Catalysed by nicotinate phosphoribosyltransferase: pncB1 (A3Q41_04650).
* Cob(I)alamin => Cobamide coenzyme. ATP + Cob(I)alamin <=> Triphosphate + Cobamide coenzyme (R01492, EC 2.5.1.17). Catalysed by cob(I)alamin adenosyltransferase: A3Q41_00044; cob(I)alamin adenosyltransferase: cobO.
* Pyridoxine <=> Pyridoxine phosphate. ATP + Pyridoxine <=> ADP + Pyridoxine phosphate (R01909, EC 2.7.1.35). Catalysed by pyridoxine kinase: pdxK.
* 3-(4-Hydroxyphenyl)pyruvate => Homogentisate. 3-(4-Hydroxyphenyl)pyruvate + Oxygen <=> Homogentisate + CO2 (R02521, EC 1.13.11.27). Catalysed by 4-hydroxyphenylpyruvate dioxygenase: hpd (A3Q41_01134).
* L-Cysteine => [Enzyme]-S-sulfanylcysteine. [Enzyme]-cysteine + L-Cysteine <=> [Enzyme]-S-sulfanylcysteine + L-Alanine (R07460, EC 2.8.1.7). Catalysed by cysteine desulfurase: iscS (A3Q41_03515).
* Reduced FMN => Dimethylbenzimidazole. Reduced FMN + Oxygen <=> Dimethylbenzimidazole + D-Erythrose 4-phosphate + H2O (R09083, EC 1.13.11.79). Catalysed by 5,6-dimethylbenzimidazole synthase: bluB_1 (A3Q41_00810).
* 7,8-Dihydrobiopterin => Tetrahydrobiopterin. Tetrahydrobiopterin + NADP+ <=> 7,8-Dihydrobiopterin + NADPH + H+ (R11765, EC 1.5.1.3). Catalysed by dihydrofolate reductase: folA.
* THF-polyglutamate <=> THF-polyglutamate. ATP + THF-polyglutamate(n) + L-Glutamate <=> ADP + Orthophosphate + THF-polyglutamate(n+1) (R04241, EC 6.3.2.17). Catalysed by dihydrofolate synthase / folylpolyglutamate synthase: fgs.

## Modules complete in this genome
* Tetrahydrofolate biosynthesis, GTP => THF (M00126)
* Adenine ribonucleotide biosynthesis, IMP => ADP,ATP (M00049)
* Pyrimidine ribonucleotide biosynthesis, UMP => UDP/UTP,CDP/CTP (M00052)
* NAD biosynthesis, aspartate => quinolinate => NAD (M00115)
* Coenzyme A biosynthesis, pantothenate => CoA (M00120)
* Cobalamin biosynthesis, cobyrinate a,c-diamide => cobalamin (M00122)
* Biotin biosynthesis, pimeloyl-ACP/CoA => biotin (M00123)
* Siroheme biosynthesis, glutamyl-tRNA => siroheme (M00846)
* Lipoic acid biosynthesis, plants and bacteria, octanoyl-ACP => dihydrolipoyl-E2/H (M00881)
* Heme biosynthesis, bacteria, glutamyl-tRNA => coproporphyrin III => heme (M00926)
* Pyridoxal phosphate biosynthesis, R5P + glyceraldehyde-3P + glutamine => pyridoxal-P (M00916)
